Biotin metabolism in Staphylococcus epidermidis BCM HMP0060
Subsystem of AGORA2 Staphylococcus epidermidis BCM HMP0060, a genome-scale metabolic model of Staphylococcus epidermidis BCM HMP0060, version 2.01. It holds 10 reactions and 12 genes.

1. 8-amino-7-oxononanoate synthase (AOXSr), EC 2.3.1.47
   L-alanine + H+ + Pimeloyl-CoA <-> 8-Amino-7-oxononanoate + CO2 + CoA  (cytosol)

2. adenosylmethionine-8-amino-7-oxononanoate transaminase (AMAOTr), EC 2.6.1.62
   8-Amino-7-oxononanoate + S-Adenosyl-L-methionine <-> S-Adenosyl-4-methylthio-2-oxobutanoate + 7,8-Diaminononanoate  (cytosol)
   Genes: 525374.3.101.peg

3. dethiobiotin synthase (DBTS), EC 6.3.3.3
   ATP + CO2 + 7,8-Diaminononanoate -> ADP + Dethiobiotin + 3 H+ + phosphate  (cytosol)
   Genes: 525374.3.100.peg

4. Biotin synthase (BTS4), EC 2.8.1.6
   S-Adenosyl-L-methionine + Dethiobiotin + Sulfur -> Biotin + 5-Deoxyadenosine + H+ + L-methionine  (cytosol)
   Genes: 525374.3.147.peg

5. Biotin-amide amidohydrolase (BAAH)
   Biotin amide + H2O <-> Biotin + Ammonium  (cytosol)
   Genes: WP_002456042.1 or HMPREF0789_RS09955 or HMPREF0789_RS09150 or HMPREF0789_RS10480

6. Biotin-[Acetyl Coenzyme A-Carboxylase] Ligase (BACCL), EC 6.2.1.11, 6.3.4.10, 6.3.4.11, 6.3.4.15, 6.3.4.9
   ATP + Biotin + H+ -> Biotinyl-5-AMP + Diphosphate  (cytosol)
   Genes: HMPREF0789_RS02730

7. biotin-[acetyl-CoA-carboxylase] ligase, irreversible (BACCLi), EC 6.2.1.11, 6.3.4.9, 6.3.4.10, 6.3.4.11, 6.3.4.15
   Biotinyl-5-AMP + Diphosphate -> ATP + Biotin + H+  (cytosol)
   Genes: HMPREF0789_RS02730

8. Holocarboxylase Synthestase (Biotin Protein Ligase) (BTNPL)
   Apocarboxylase (Lys residue) + Biotinyl-5-AMP -> AMP + Holocarboxylase (biotin covalent bound to Lys residue of apoC) + H+  (cytosol)
   Genes: HMPREF0789_RS02730

9. biotin-carboxyl-carrier-protein:carbon-dioxide ligase (ADP-forming) (BTNCLi)
   Holocarboxylase (biotin covalent bound to Lys residue of apoC) + ATP + Bicarbonate -> ADP + Carboxybiotin-carboxyl-carrier protein + H+ + phosphate  (cytosol)
   Genes: (HMPREF0789_RS03105 and unknown gene and HMPREF0789_RS03110 and HMPREF0789_RS03380) or WP_001831674.1

10. Biotinidase (Biotin) (BTND1), EC 3.5.1.12
   Biocytin + H2O -> Biotin + L-lysine  (cytosol)
   Genes: HMPREF0789_RS09955 or WP_002456042.1 or HMPREF0789_RS10480 or HMPREF0789_RS09150

Genes: 525374.3.101.peg, WP_002456042.1, HMPREF0789_RS09955, HMPREF0789_RS09150, HMPREF0789_RS10480, HMPREF0789_RS02730, HMPREF0789_RS03105, HMPREF0789_RS03110, HMPREF0789_RS03380, WP_001831674.1, 525374.3.147.peg, 525374.3.100.peg